A KEGG organism pathway
Organism: Acaryochloris marina (Prokaryotes > Bacteria > Cyanobacteriota > Acaryochloris)
Genes are placed on KEGG's reference pathway by orthology. The organism may not use every step.

Reactions
  Acetaldehyde => Acetyl-CoA. Acetaldehyde + CoA + NAD+ <=> Acetyl-CoA + NADH + H+ (R00228, EC 1.2.1.10). Catalysed by acetaldehyde dehydrogenase / alcohol dehydrogenase: AM1_0442.
  Phenol => 4-Hydroxybenzoate. 4-Hydroxybenzoate <=> Phenol + CO2 (R01238, EC 4.1.1.61). Catalysed by flavin prenyltransferase: AM1_2908.
  1-Hydroxymethylnaphthalene => 1-Naphthaldehyde. 1-Hydroxymethylnaphthalene + NAD+ <=> 1-Naphthaldehyde + NADH + H+ (R06917, EC 1.1.1.1). Catalysed by S-(hydroxymethyl)glutathione dehydrogenase / alcohol dehydrogenase: AM1_2463; acetaldehyde dehydrogenase / alcohol dehydrogenase: AM1_0442; alcohol dehydrogenase, propanol-preferring: AM1_D0148.
  (2-Naphthyl)methanol => 2-Naphthaldehyde. (2-Naphthyl)methanol + NAD+ <=> 2-Naphthaldehyde + NADH + H+ (R06927, EC 1.1.1.1). Catalysed by S-(hydroxymethyl)glutathione dehydrogenase / alcohol dehydrogenase: AM1_2463; acetaldehyde dehydrogenase / alcohol dehydrogenase: AM1_0442; alcohol dehydrogenase, propanol-preferring: AM1_D0148.

This pathway is Degradation of aromatic compounds - Acaryochloris marina.
KEGG pathway amr01220
Class: Pathway map

Microorganisms are known to be capable of degrading diverse chemical substances including man-made chemicals in the environment that are mostly aromatic compounds. This diagram illustrates combination patterns of reaction modules for biodegradation of aromatic compounds, consisting of three main types of ring dihydroxylation modules, followed by meta- or ortho-cleavage modules, together with an optional preprocessing module for converting methyl group to carboxyl group on the aromatic ring.
